Lipopolysaccharide biosynthesis - Acinetobacter baumannii AB030
KEGG pathway abau00540
Organism: Acinetobacter baumannii AB030 (Prokaryotes > Bacteria > other Gammaproteobacteria > Acinetobacter)
The steps and any description are KEGG's general ones. This genome's genes are matched to them by orthology.
Class: Metabolism > Glycan biosynthesis and metabolism

## KDO2-lipid A biosynthesis, Raetz pathway, LpxL-LpxM type (module M00060, partly present)
(1) UDP-N-acetyl-alpha-D-glucosamine => UDP-3-O-(3-hydroxytetradecanoyl)-N-acetylglucosamine. (3R)-3-Hydroxytetradecanoyl-[acyl-carrier protein] + UDP-N-acetyl-alpha-D-glucosamine <=> Acyl-carrier protein + UDP-3-O-(3-hydroxytetradecanoyl)-N-acetylglucosamine (R04567, EC 2.3.1.129). Catalysed by UDP-N-acetylglucosamine acyltransferase: IX87_21620.
(2) UDP-3-O-(3-hydroxytetradecanoyl)-N-acetylglucosamine => UDP-3-O-(3-hydroxytetradecanoyl)-D-glucosamine. UDP-3-O-(3-hydroxytetradecanoyl)-N-acetylglucosamine + H2O <=> UDP-3-O-(3-hydroxytetradecanoyl)-D-glucosamine + Acetate (R04587, EC 3.5.1.108). Catalysed by UDP-3-O-[3-hydroxymyristoyl] N-acetylglucosamine deacetylase: IX87_13680.
(3) UDP-3-O-(3-hydroxytetradecanoyl)-D-glucosamine => UDP-2,3-bis(3-hydroxytetradecanoyl)glucosamine. UDP-3-O-(3-hydroxytetradecanoyl)-D-glucosamine + (3R)-3-Hydroxytetradecanoyl-[acyl-carrier protein] <=> UDP-2,3-bis(3-hydroxytetradecanoyl)glucosamine + Acyl-carrier protein (R04550, EC 2.3.1.191). Catalysed by UDP-3-O-[3-hydroxymyristoyl] glucosamine N-acyltransferase: IX87_21630.
(4) UDP-2,3-bis(3-hydroxytetradecanoyl)glucosamine => Lipid X. UDP-2,3-bis(3-hydroxytetradecanoyl)glucosamine + H2O <=> UMP + Lipid X (R04549, EC 3.6.1.54). Catalysed by UDP-2,3-diacylglucosamine hydrolase: IX87_06525.
(5) UDP-2,3-bis(3-hydroxytetradecanoyl)glucosamine + Lipid X => Lipid A disaccharide. UDP-2,3-bis(3-hydroxytetradecanoyl)glucosamine + Lipid X <=> UDP + Lipid A disaccharide (R04606, EC 2.4.1.182). Catalysed by lipid-A-disaccharide synthase: IX87_19185.
(6) Lipid A disaccharide => 2,3,2'3'-Tetrakis(3-hydroxytetradecanoyl)-D-glucosaminyl-1,6-beta-D-glucosamine 1,4'-bisphosphate. ATP + Lipid A disaccharide <=> ADP + 2,3,2'3'-Tetrakis(3-hydroxytetradecanoyl)-D-glucosaminyl-1,6-beta-D-glucosamine 1,4'-bisphosphate (R04657, EC 2.7.1.130). Catalysed by tetraacyldisaccharide 4'-kinase: IX87_02340.
(7) 2,3,2'3'-Tetrakis(3-hydroxytetradecanoyl)-D-glucosaminyl-1,6-beta-D-glucosamine 1,4'-bisphosphate => 3-Deoxy-D-manno-octulosonyl-lipid IV(A). 2,3,2'3'-Tetrakis(3-hydroxytetradecanoyl)-D-glucosaminyl-1,6-beta-D-glucosamine 1,4'-bisphosphate + CMP-3-deoxy-D-manno-octulosonate <=> 3-Deoxy-D-manno-octulosonyl-lipid IV(A) + CMP (R04658, EC 2.4.99.12). Catalysed by 3-deoxy-D-manno-octulosonic-acid transferase: IX87_13580.
(8) 3-Deoxy-D-manno-octulosonyl-lipid IV(A) => KDO2-lipid IVA. 3-Deoxy-D-manno-octulosonyl-lipid IV(A) + CMP-3-deoxy-D-manno-octulosonate <=> KDO2-lipid IVA + CMP (R05074, EC 2.4.99.13). Catalysed by 3-deoxy-D-manno-octulosonic-acid transferase: IX87_13580.
(9) KDO2-lipid IVA => Lauroyl-KDO2-lipid IV(A). Dodecanoyl-[acyl-carrier protein] + KDO2-lipid IVA <=> Lauroyl-KDO2-lipid IV(A) + Acyl-carrier protein (R05146, EC 2.3.1.241). Catalysed by Kdo2-lipid IVA lauroyltransferase/acyltransferase: IX87_04270, IX87_09555, IX87_16725.
(10) Lauroyl-KDO2-lipid IV(A) => KDO2-lipid A. Reaction R05075. No gene is listed for this step.

## Further reactions
* 1-Dephospho-KDO2-lipid A => 1-PEtN-KDO2-lipid A. Phosphatidylethanolamine + 1-Dephospho-KDO2-lipid A <=> Diacylglycerol + 1-PEtN-KDO2-lipid A (R12202, EC 2.7.8.43). Catalysed by lipid A ethanolaminephosphotransferase: IX87_10340.
* KDO2-lipid A => KDO2-lipid A 1-(2-aminoethyl diphosphate). Phosphatidylethanolamine + KDO2-lipid A <=> Diacylglycerol + KDO2-lipid A 1-(2-aminoethyl diphosphate) (R11555, EC 2.7.8.43). Catalysed by lipid A ethanolaminephosphotransferase: IX87_10340.
* KDO2-lipid A 1-(2-aminoethyl diphosphate) => KDO2-lipid A 1,4'-bis(2-aminoethyl diphosphate). Phosphatidylethanolamine + KDO2-lipid A 1-(2-aminoethyl diphosphate) <=> Diacylglycerol + KDO2-lipid A 1,4'-bis(2-aminoethyl diphosphate) (R11557, EC 2.7.8.43). Catalysed by lipid A ethanolaminephosphotransferase: IX87_10340.
* KDO2-lipid A => (S)-2-Hydroxymyristate-modified lipid A. KDO2-lipid A + 2-Oxoglutarate + Oxygen <=> (S)-2-Hydroxymyristate-modified lipid A + Succinate + CO2 (R12210, EC 1.14.11.-). Catalysed by beta-hydroxylase: IX87_16080.
* Octadecanoyl-[acyl-carrier protein] + H. pylori KDO2-lipid IVA <=> Stearoyl-KDO2-lipid IVA + Acyl-carrier protein (R12193, EC 2.3.1.-). Catalysed by Kdo2-lipid IVA lauroyltransferase/acyltransferase: IX87_04270, IX87_09555, IX87_16725.
* 3-Deoxy-D-manno-octulosonyl-lipid IV(A) + CMP-3-deoxy-D-manno-octulosonate <=> Di[3-deoxy-D-manno-octulosonyl]-lipid IV(A) + CMP (R06285, EC 2.4.99.13). Catalysed by 3-deoxy-D-manno-octulosonic-acid transferase: IX87_13580.
